One subsystem of TequiWA (maureencarey/paradigm), a genome-scale metabolic model of an organism or community that the file does not name: 1 reaction.
The model file names no subsystems; reactions are grouped by the subsystem or pathway that their identifiers have in BiGG, VMH, KEGG or MetaCyc, so a group may be only a fragment of its pathway.

Boundary reactions, cytosol, leaves the system: biomass.

Subsystem: Intracellular demand